Heme synthesis in Homo sapiens
Subsystem of humanGEM (SysBioChalmers/EnzymeConstrained_humanModels), a genome-scale metabolic model of Homo sapiens. It holds 4 reactions and 2 genes.

- 3 O2 + 2 protoporphyrinogen IX => 6 H2O + 2 protoporphyrin in the mitochondria. Protoporphyrinogen Oxidase, Mitochondrial (EC 1.3.3.4), encoded by PPOX. PMID 8771201.
- Fe2+ + protoporphyrin => 2 H+ + heme in the mitochondria. Ferrochelatase, Mitochondrial (EC 4.99.1.1), encoded by FECH. PMID 7983009.
- 1.5 O2 + protoporphyrinogen IX => 3 H2O + protoporphyrin in the cytosol. Protoporphyrinogen Oxidase (Aerobic), no gene assigned. PMID 21749716.
- Fe2+ + protoporphyrin => 2 H+ + heme in the cytosol. Ferrochelatase, Cytosol, no gene assigned. PMID 21749716.

Genes: FECH, PPOX